Genome-scale model of Yarrowia lipolytica W29 (yhong075-sketch/iyali26_gem): Transport, vacuole
Organism: Yarrowia lipolytica
29 reactions and 17 genes.

- glutathione [cytoplasm] => glutathione [vacuole]. glutathione transport (EC 7.4.2.10), encoded by COBRAProtein774 or YALI1_D31719g or YALI1_A20558g or YALI1_A17289g or YALI1_C25190g or COBRAProtein773 or YALI1_F39426g or COBRAProtein601 or YALI1_F15961g. Closed in the default model.
- glycogen [cytoplasm] => glycogen [vacuole]. glycogen vacuolar 'transport' via autophagy, no gene assigned. Closed in the default model.
- D-glucose [cytoplasm] => D-glucose [vacuole]. glucose transport, vacuolar, no gene assigned. Closed in the default model.
- phosphate [cytoplasm] => phosphate [vacuole]. phosphate transport, no gene assigned. Closed in the default model.
- trehalose [cytoplasm] => trehalose [vacuole]. trehalose vacuolar transport, no gene assigned. Closed in the default model.
- H2O [cytoplasm] => H2O [vacuole]. water diffusion, no gene assigned. Closed in the default model.
- Ala-Gly [cytoplasm] <=> Ala-Gly [vacuole]. Ala-Gly transport via proton antiport, no gene assigned.
- L-alanine [cytoplasm] <=> L-alanine [vacuole]. L-alanine transport (vacuole), no gene assigned.
- L-asparagine [cytoplasm] + H+_p+1 [vacuole] => H+_p+1 [cytoplasm] + L-asparagine [vacuole]. L-asparagine transport, encoded by YALI1_F37658g. Closed in the default model.
- H+_p+1 [vacuole] + L-asparagine [vacuole] => H+_p+1 [cytoplasm] + L-asparagine [cytoplasm]. L-aspartate transport, encoded by COBRAProtein791. Closed in the default model.
- spermidine [cytoplasm] + H+_p+1 [vacuole] + 2 H+_p+1 [cytoplasm] => spermidine [vacuole]. spermidine transport, encoded by YALI1_A15624g or YALI1_F10342g. Closed in the default model.
- H+_p+1 [cytoplasm] => H+_p+1 [vacuole]. H+ diffusion, no gene assigned. Closed in the default model.
- H+_p+1 [vacuole] + L-aspartate [vacuole] => H+_p+1 [cytoplasm] + L-aspartate [cytoplasm]. L-aspartate transport, encoded by YALI1_D14670g. Closed in the default model.
- H+_p+1 [cytoplasm] + Gly-Asp [cytoplasm] <=> H+_p+1 [vacuole] + Gly-Asp [vacuole]. Gly-Asp transport via proton antiport, no gene assigned.
- H+_p+1 [vacuole] + L-glutamate [vacuole] => H+_p+1 [cytoplasm] + L-glutamate [cytoplasm]. L-glutamate transport, encoded by YALI1_D14670g. Closed in the default model.
- H+_p+1 [cytoplasm] + Gly_Glu [cytoplasm] <=> H+_p+1 [vacuole] + Gly_Glu [vacuole]. Gly-glu transport via proton antiport, no gene assigned.
- L-glutamine [cytoplasm] + H+_p+1 [vacuole] => H+_p+1 [cytoplasm] + L-glutamine [vacuole]. L-glutamine transport, encoded by YALI1_F37658g. Closed in the default model.
- H+_p+1 [vacuole] + L-glutamine [vacuole] => H+_p+1 [cytoplasm] + L-glutamine [cytoplasm]. L-glutamine transport, encoded by COBRAProtein791. Closed in the default model.
- H+_p+1 [cytoplasm] + L-glycine [cytoplasm] <=> H+_p+1 [vacuole] + L-glycine [vacuole]. Glycine transport (vacuole), no gene assigned.
- L-isoleucine [cytoplasm] + H+_p+1 [vacuole] => H+_p+1 [cytoplasm] + L-isoleucine [vacuole]. L-isoleucine transport, encoded by YALI1_F37658g.
- H+_p+1 [vacuole] + L-isoleucine [vacuole] => H+_p+1 [cytoplasm] + L-isoleucine [cytoplasm]. L-isoleucine transport, encoded by COBRAProtein795 or COBRAProtein791. Closed in the default model.
- H+_p+1 [cytoplasm] + L-proline [cytoplasm] <=> H+_p+1 [vacuole] + L-proline [vacuole]. proline transport (vacuole), no gene assigned.
- L-leucine [cytoplasm] + H+_p+1 [vacuole] => H+_p+1 [cytoplasm] + L-leucine [vacuole]. L-leucine transport, vacuoluar, encoded by YALI1_F37658g. Closed in the default model.
- H+_p+1 [vacuole] + L-leucine [vacuole] => H+_p+1 [cytoplasm] + L-leucine [cytoplasm]. L-leucine transport, vacuoluar, encoded by COBRAProtein791 or COBRAProtein795. Closed in the default model.
- L-tyrosine [cytoplasm] + H+_p+1 [vacuole] => H+_p+1 [cytoplasm] + L-tyrosine [vacuole]. L-tyrosine transport, encoded by YALI1_E21478g or YALI1_F37658g. Closed in the default model.
- H+_p+1 [vacuole] + L-tyrosine [vacuole] => H+_p+1 [cytoplasm] + L-tyrosine [cytoplasm]. L-tyrosine transport, encoded by COBRAProtein791 or COBRAProtein795. Closed in the default model.
- putrescine [cytoplasm] + H+_p+1 [vacuole] => H+_p+1 [cytoplasm] + putrescine [vacuole]. putrescine transport, encoded by YALI1_A15624g or YALI1_F10342g. Closed in the default model.
- spermine [cytoplasm] + H+_p+1 [vacuole] => H+_p+1 [cytoplasm] + spermine [vacuole]. spermine transport, encoded by YALI1_B27564g or YALI1_A15624g or YALI1_F10342g. Closed in the default model.
- H2O + Gly_Glu => L-glutamate + L-glycine in the vacuole. cytosol nonspecific dipeptidase, no gene assigned.